Pentose phosphate pathway in Latilactobacillus curvatus
Subsystem of Lactobacillus curvatus strain RI-193 (Tjmoutinho/Lactobacillus), a genome-scale metabolic model of Latilactobacillus curvatus. It holds 13 reactions and 15 genes.
The model file names no subsystems; reactions are grouped by the subsystem or pathway that their identifiers have in BiGG, VMH, KEGG or MetaCyc, so a group may be only a fragment of its pathway.

1. ATP:D-ribose 5-phosphotransferase, EC 2.7.1.15
   ATP + D-Ribose ⇌ ADP + H+ + ribose-5-phosphate  (cytosol)
   Genes: 28038__SBML_DOT#SBML_DOT__peg_._1461

2. ATP:D-ribose-5-phosphate diphosphotransferase, EC 2.7.6.1
   ATP + ribose-5-phosphate ⇌ AMP + H+ + PRPP  (cytosol)
   Genes: 28038__SBML_DOT#SBML_DOT__peg_._1060

3. D-Ribose 1,5-phosphomutase, EC 5.4.2.2, 5.4.2.7
   Ribose 1-phosphate ⇌ ribose-5-phosphate  (cytosol)
   Genes: 28038__SBML_DOT#SBML_DOT__peg_._550 or 28038__SBML_DOT#SBML_DOT__peg_._1285

4. ATP:2-dehydro-3-deoxy-D-gluconate 6-phosphotransferase, EC 2.7.1.178, 2.7.1.45
   ATP + 2-keto-3-deoxygluconate ⇌ ADP + H+ + 2-Keto-3-deoxy-6-phosphogluconate  (cytosol)
   Genes: 28038__SBML_DOT#SBML_DOT__peg_._1560 or 28038__SBML_DOT#SBML_DOT__peg_._795

5. 2-Deoxy-D-ribose 1-phosphate 1,5-phosphomutase, EC 5.4.2.7
   deoxyribose-1-phosphate ⇌ deoxyribose-5-phosphate  (cytosol)
   Genes: 28038__SBML_DOT#SBML_DOT__peg_._550

6. 2-deoxy-D-ribose-5-phosphate acetaldehyde-lyase (D-glyceraldehyde-3-phosphate-forming), EC 4.1.2.4
   deoxyribose-5-phosphate ⇌ Acetaldehyde + Glyceraldehyde3-phosphate  (cytosol)
   Genes: 28038__SBML_DOT#SBML_DOT__peg_._549

7. Deoxyribokinase, EC 2.7.1.15
   ADP + H+ + deoxyribose-5-phosphate ⇌ ATP + Thyminose  (cytosol)
   Genes: 28038__SBML_DOT#SBML_DOT__peg_._1461

8. ATP:D-Gluconate 6-phosphotransferase, EC 2.7.1.12
   ATP + GLCN ⇌ ADP + H+ + 6-Phospho-D-gluconate  (cytosol)
   Genes: 28038__SBML_DOT#SBML_DOT__peg_._203 or 28038__SBML_DOT#SBML_DOT__peg_._203

9. 6-Phospho-D-gluconate:NADP+ 2-oxidoreductase (decarboxylating), EC 1.1.1.351, 1.1.1.44
   NADP + 6-Phospho-D-gluconate → NADPH + CO2 + D-Ribulose5-phosphate  (cytosol)
   Genes: 28038__SBML_DOT#SBML_DOT__peg_._204 or 28038__SBML_DOT#SBML_DOT__peg_._253

10. D-Ribulose-5-phosphate 3-epimerase, EC 5.1.3.1
   D-Ribulose5-phosphate ⇌ D-Xylulose5-phosphate  (cytosol)
   Genes: 28038__SBML_DOT#SBML_DOT__peg_._30 or 28038__SBML_DOT#SBML_DOT__peg_._1825

11. D-Xylulose 5-phosphate D-glyceraldehyde-3-phosphate-lyase (adding phosphate; acetyl-phosphate-forming), EC 4.1.2.22, 4.1.2.9
   Phosphate + D-Xylulose5-phosphate → H2O + Glyceraldehyde3-phosphate + Acetylphosphate  (cytosol)
   Genes: 28038__SBML_DOT#SBML_DOT__peg_._207

12. beta-D-Glucose-6-phosphate:NADP+ 1-oxoreductase, EC 1.1.1.49
   NADP + beta-D-Glucose 6-phosphate ⇌ NADPH + H+ + 6-phospho-D-glucono-1-5-lactone  (cytosol)
   Genes: 28038__SBML_DOT#SBML_DOT__peg_._149

13. 6-Phospho-D-glucono-1,5-lactone lactonohydrolase, EC 3.1.1.31
   H2O + 6-phospho-D-glucono-1-5-lactone → H+ + 6-Phospho-D-gluconate  (cytosol)
   Genes: 28038__SBML_DOT#SBML_DOT__peg_._1583